UDP-alpha-D-glucose biosynthesis I in an organism or community that the file does not name
Subsystem of MGYG000313261.gff (ParkinsonLab/ChickenGIT_modeling), a genome-scale metabolic model of an organism or community that the file does not name. It holds 5 reactions and 1 gene.

- Glucose-1-phosphate ⇌ D-glucose-6-phosphate in the cytosol. alpha-D-Glucose 1-phosphate 1,6-phosphomutase (EC 5.4.2.2, 2.7.5.1), encoded by MGYG000313261_21_17021_18349. KEGG R08639; MetaNetX MNXR102548.
- Ribose 1-phosphate ⇌ ribose-5-phosphate in the cytosol. D-Ribose 1,5-phosphomutase (EC 5.4.2.2, 2.7.5.1), encoded by MGYG000313261_21_17021_18349. MetaNetX MNXR106810.
- alpha-D-Hexose 1-phosphate ⇌ alpha-D-Hexose 6-phosphate in the cytosol. alpha-D-Hexose 1-phosphate 1,6-phosphomutase (EC 5.4.2.2, 2.7.5.1), encoded by MGYG000313261_21_17021_18349. KEGG R03319; MetaNetX MNXR108091.
- Glucose-1-phosphate ⇌ beta-D-Glucose 6-phosphate in the cytosol. alpha-D-glucose 1,6-phosphomutase (EC 5.4.2.2, 2.7.5.1), encoded by MGYG000313261_21_17021_18349.
- Ribose 1-phosphate ⇌ alpha-D-Ribose 5-phosphate in the cytosol. D-Ribose 1,5-phosphomutase (EC 5.4.2.2, 2.7.5.1), encoded by MGYG000313261_21_17021_18349.